One subsystem of IAI1 (AuReMe/MeneVal), a genome-scale metabolic model of an organism or community that the file does not name: 4 reactions and 4 genes.

1. putative crotonobetaine CoA ligase:carnitine CoA ligase
   CoA + L-carnitine + ATP -> (R)-carnitinyl-CoA + AMP + diphosphate  (cytosol)
   Genes: ECIAI1_0039

2. crotonobetainyl CoA hydratase
   (R)-carnitinyl-CoA <-> H2O + crotonobetainyl-CoA  (cytosol)
   Genes: ECIAI1_0038

3. crotonobetaine reductase subunit II, FAD-binding
   crotonobetainyl-CoA + a reduced electron-transfer flavoprotein -> γ-butyrobetainyl-CoA + an oxidized electron-transfer flavoprotein + H+  (cytosol)
   Genes: ECIAI1_0041

4. crotonobetainyl CoA:carnitine CoA transferase
   L-carnitine + γ-butyrobetainyl-CoA -> γ-butyrobetaine + (R)-carnitinyl-CoA  (cytosol)
   Genes: ECIAI1_0040

Genes: ECIAI1_0038, ECIAI1_0041, ECIAI1_0039, ECIAI1_0040

Subsystem: L-carnitine degradation I